Taurine and hypotaurine metabolism in Renibacterium salmoninarum (strain ATCC 33209 / DSM 20767 / JCM 11484 / NBRC 15589 / NCIMB 2235)
Subsystem of Path2Models BMID000000142039, a genome-scale metabolic model of Renibacterium salmoninarum (strain ATCC 33209 / DSM 20767 / JCM 11484 / NBRC 15589 / NCIMB 2235). It holds 9 reactions and 16 genes.
The model assigns no subsystems; reactions are grouped by the KEGG pathway of their KEGG reaction, so a group may be only a fragment of its pathway. Arrows are two-way because the pipeline did not curate directions.

reaction | equation | compartment | EC | gene rule | PMID
L-Alanine:NAD+ oxidoreductase (deaminating) | H2O + L-alanine zwitterion + NAD(+) <-> H(+) + NADH(2-) + NH4(+) + pyruvate | intracellular | 1.4.1.1 | RSal33209_2832 or RSal33209_1148 or MetaCyc_GHX1_2832_MONOMER or MetaCyc_GHX1_3423_MONOMER | -
L-glutamate:NAD+ oxidoreductase (deaminating) | H2O + NAD(+) + L-glutamate <-> H(+) + NADH(2-) + NH4(+) + 2-oxoglutarate | intracellular | 1.4.1.2, 1.4.1.3, 1.4.1.4 | RSal33209_1623 or RSal33209_0658 or RSal33209_2328 or RSal33209_2329 or MetaCyc_GHX1_1623_MONOMER | -
Taurine, 2-oxoglutarate:O2 oxidoreductase (sulfite-forming) | CO(2) + ammonioacetaldehyde + succinate(2-) + HSO(3)(-) <-> 2-oxoglutarate + taurine + dioxygen | intracellular | 1.14.11.17 | RSal33209_2577 | -
taurine:2-oxoglutarate aminotransferase | 2-oxoglutarate + taurine <-> sulfoacetaldehyde + L-glutamate | intracellular | 2.6.1.55 | RSal33209_1802 | -
3-Sulfo-L-alanine carboxy-lyase (taurine-forming) | H(+) + L-cysteate(1-) <-> CO(2) + taurine | intracellular | 4.1.1.-, 4.1.1.15, 4.1.1.29 | RSal33209_2078 | -
3-Sulfino-L-alanine carboxy-lyase | H(+) + 3-sulfino-L-alanine <-> CO(2) + hypotaurine zwitterion | intracellular | 4.1.1.15, 4.1.1.29 | RSal33209_2078 | -
(5-L-glutamyl)-peptide:taurine 5-glutamyltransferase | taurine + (5-L-Glutamyl)-peptide <-> a peptide + 5-Glutamyl-taurine | intracellular | 2.3.2.2 | RSal33209_0032 or RSal33209_3504 | -
ATP:acetate phosphotransferase | acetyl phosphate(2-) + ADP <-> acetate + ATP | intracellular | 2.7.2.1, 2.7.2.15 | RSal33209_2670 or MetaCyc_GHX1_2670_MONOMER | -
acetyl-CoA:phosphate acetyltransferase | CoA + acetyl phosphate(2-) <-> acetyl-CoA(4-) + phosphate | intracellular | 2.3.1.8 | - | -

Genes: RSal33209_2832, RSal33209_1148, MetaCyc_GHX1_2832_MONOMER, MetaCyc_GHX1_3423_MONOMER, RSal33209_1623, RSal33209_0658, RSal33209_2328, RSal33209_2329, MetaCyc_GHX1_1623_MONOMER, RSal33209_2577, RSal33209_2078, RSal33209_0032, RSal33209_3504, RSal33209_2670, MetaCyc_GHX1_2670_MONOMER, RSal33209_1802